A KEGG organism pathway
Organism: Astur gentilis (Northern goshawk) (Eukaryotes > Animals > Birds > Accipitriformes)
Genes are placed on KEGG's reference pathway by orthology. The organism may not use every step.
Only part of this genome's gene assignments is listed here. (part 14 of 14)

## Further reactions
  19(S)-HETE <=> Arachidonate. Arachidonate + [Reduced NADPH---hemoprotein reductase] + Oxygen <=> 19(S)-HETE + [Oxidized NADPH---hemoprotein reductase] + H2O (R07046, EC 1.14.14.1, 1.14.14.80). Catalysed by cytochrome P450 family 2 subfamily J: 126041970, CYP2J2; long-chain fatty acid omega-monooxygenase: CYP2U1.
  9(10)-EpOME <=> Linoleate. Linoleate + Oxygen + NADPH + H+ <=> 9(10)-EpOME + NADP+ + H2O (R07055, EC 1.14.14.1). Catalysed by cytochrome P450 family 2 subfamily C: 126042554, 126043766; cytochrome P450 family 2 subfamily J: 126041970, CYP2J2; cytochrome P450 family 3 subfamily A: 126034276, 126034277.
  12(13)-EpOME <=> Linoleate. Linoleate + Oxygen + NADPH + H+ <=> 12(13)-EpOME + NADP+ + H2O (R07056, EC 1.14.14.1). Catalysed by cytochrome P450 family 2 subfamily C: 126042554, 126043766; cytochrome P450 family 2 subfamily J: 126041970, CYP2J2; cytochrome P450 family 3 subfamily A: 126034276, 126034277.
  1-(1-Alkenyl)-sn-glycero-3-phosphoethanolamine <=> O-1-Alk-1-enyl-2-acyl-sn-glycero-3-phosphoethanolamine. O-1-Alk-1-enyl-2-acyl-sn-glycero-3-phosphoethanolamine + H2O <=> 1-(1-Alkenyl)-sn-glycero-3-phosphoethanolamine + Carboxylate (R07379, EC 3.1.1.4). Catalysed by secretory phospholipase A2: PLA2G10, PROCA1, PLA2G1B, PLA2G3, PLA2G12B, PLA2G12A, 126045328, 126045331, 126048953; phospholipase B1, membrane-associated: PLB1; cytosolic phospholipase A2: PLA2G4A, 126049241, 126049242, PLA2G4B, PLA2G4F, 126049324, 126049325, 126049326, 126049327, 126049517; calcium-independent phospholipase A2: PLA2G6.
  1-(1-Alkenyl)-sn-glycero-3-phosphoethanolamine <=> 1-(1-Alkenyl)-sn-glycerol. 1-(1-Alkenyl)-sn-glycero-3-phosphoethanolamine + H2O <=> 1-(1-Alkenyl)-sn-glycerol + Ethanolamine phosphate (R07380, EC 3.1.4.-). Catalysed by ectonucleotide pyrophosphatase/phosphodiesterase family member 6: ENPP6 (126036779).
  1-(1-Alkenyl)-sn-glycero-3-phosphoethanolamine <=> 1-(1-Alkenyl)-sn-glycero-3-phosphate. 1-(1-Alkenyl)-sn-glycero-3-phosphoethanolamine + H2O <=> 1-(1-Alkenyl)-sn-glycero-3-phosphate + Ethanolamine (R07388, EC 3.1.4.39). Catalysed by ectonucleotide pyrophosphatase/phosphodiesterase family member 2: ENPP2 (126048965); lysophospholipase D: GDPD1 (126039757).
  4-Fluoromuconolactone <=> 2-Maleylacetate. 4-Fluoromuconolactone + H2O <=> 2-Maleylacetate + Hydrofluoric acid (R08121, EC 3.1.1.45). Catalysed by carboxymethylenebutenolidase: 126048573, 126048661, 126048662.
  9-cis-Retinol <=> 9-cis-Retinal. 9-cis-Retinol + NAD+ <=> 9-cis-Retinal + NADH + H+ (R08382, EC 1.1.1.315). Catalysed by 11-cis-retinol dehydrogenase / 3alpha-hydroxysteroid dehydrogenase: RDH5.
  9-cis-Retinal <=> 9-cis-Retinoic acid. 9-cis-Retinal + Oxygen + H2O <=> 9-cis-Retinoic acid + Hydrogen peroxide (R08384, EC 1.2.3.1). Catalysed by aldehyde oxidase: AOX1, 126052242.
  9-cis-Retinal <=> 9-cis-Retinoic acid. 9-cis-Retinal + NAD+ + H2O <=> 9-cis-Retinoic acid + NADH + H+ (R08385, EC 1.2.1.36). Catalysed by retinal dehydrogenase: ALDH1A1, ALDH1A3, ALDH1A2.
  9-cis-Retinol <=> 9-cis-Retinal. 9-cis-Retinol + NADP+ <=> 9-cis-Retinal + NADPH + H+ (R08383, EC 1.1.1.-). Catalysed by dehydrogenase/reductase SDR family member 4: 126037275; retinol dehydrogenase 12: 126049527.
  Allopregnanolone <=> 5alpha-Pregnane-3alpha,17alpha-diol-20-one. Allopregnanolone + [Reduced NADPH---hemoprotein reductase] + Oxygen <=> 5alpha-Pregnane-3alpha,17alpha-diol-20-one + [Oxidized NADPH---hemoprotein reductase] + H2O (R13213, EC 1.14.14.19). Catalysed by steroid 17alpha-monooxygenase / 17alpha-hydroxyprogesterone deacetylase: CYP17A1.
  N-Acetyl-D-galactosamine <=> N-Acetyl-alpha-D-galactosamine 1-phosphate. N-Acetyl-D-galactosamine + ATP <=> N-Acetyl-alpha-D-galactosamine 1-phosphate + ADP (R08967, EC 2.7.1.157). Catalysed by N-acetylgalactosamine kinase: GALK2 (126043704).
  Links Long-chain acyl-CoA and CoA. Long-chain acyl-CoA + H2O <=> Long-chain fatty acid + CoA (R09450, EC 3.1.2.2). Catalysed by acyl-coenzyme A thioesterase 1/2/4: DNAL1, 126049174, 126049262; acyl-coenzyme A thioesterase THEM4: THEM4 (126041123); acyl-coenzyme A thioesterase 7: ACOT7; acyl-coenzyme A thioesterase MBLAC2: MBLAC2 (126035900).
  FADH2 <=> FAD. FAD + NADPH + H+ <=> FADH2 + NADP+ (R09520, EC 1.5.1.30). Catalysed by biliverdin reductase / flavin reductase: BLVRB, 126037224.
  Phosphatidylinositol-3,4,5-trisphosphate <=> 1-Phosphatidyl-1D-myo-inositol 3,4-bisphosphate. Phosphatidylinositol-3,4,5-trisphosphate + H2O <=> 1-Phosphatidyl-1D-myo-inositol 3,4-bisphosphate + Orthophosphate (R09827, EC 3.1.3.36, 3.1.3.86). Catalysed by inositol polyphosphate 5-phosphatase INPP5B/F: INPP5B, OCRL; phosphatidylinositol-3,4,5-trisphosphate 5-phosphatase 1: INPP5D (126039822); phosphatidylinositol-3,4,5-trisphosphate 5-phosphatase 2: INPPL1 (126048377), 126050314; inositol polyphosphate 5-phosphatase INPP5E: INPP5E; synaptojanin: SYNJ2, SYNJ1.
  Leukotriene C4 <=> Leukotriene D4. Leukotriene C4 + H2O <=> Leukotriene D4 + L-Glutamate (R09875, EC 3.4.19.14). Catalysed by gamma-glutamyltranspeptidase / glutathione hydrolase / leukotriene-C4 hydrolase: GGT1, GGT5.
  2,3-Epoxymenaquinone <=> Menaquinol. 2,3-Epoxymenaquinone + Gla protein + H2O <=> Menaquinol + Gla protein precursor + CO2 + Oxygen (R09991, EC 4.1.1.90). Catalysed by vitamin K-dependent gamma-carboxylase: GGCX.
  2,3-Epoxymenaquinone <=> Menaquinone. 2,3-Epoxymenaquinone + Dithiothreitol <=> Menaquinone + Oxidized dithiothreitol + H2O (R09992, EC 1.17.4.4). Catalysed by vitamin-K-epoxide reductase (warfarin-sensitive): VKORC1L1.
  Linamarin <=> Acetone cyanohydrin. Linamarin + H2O <=> Acetone cyanohydrin + beta-D-Glucose (R10040, EC 3.2.1.21). Catalysed by beta-glucosidase: 126046962.
  N-Acetylaspartylglutamylglutamate <=> N-Acetylaspartylglutamate. N-Acetylaspartylglutamylglutamate + H2O <=> N-Acetylaspartylglutamate + L-Glutamate (R10688, EC 3.4.17.21). Catalysed by glutamate carboxypeptidase II (folate hydrolase 1): 126048432.
  N-Acetylaspartylglutamate <=> N-Acetyl-L-aspartate. ATP + N-Acetyl-L-aspartate + L-Glutamate <=> ADP + Orthophosphate + N-Acetylaspartylglutamate (R10678, EC 6.3.2.41). Catalysed by beta-citrylglutamate/N-acetylaspartylglutamate synthase: RIMKLB.
  N-Acetylaspartylglutamate <=> N-Acetyl-L-aspartate. N-Acetylaspartylglutamate + H2O <=> N-Acetyl-L-aspartate + L-Glutamate (R10687, EC 3.4.17.21). Catalysed by glutamate carboxypeptidase II (folate hydrolase 1): 126048432.
  Very-long-chain (3R)-3-hydroxyacyl-CoA <=> Very-long-chain 3-oxoacyl-CoA. Very-long-chain (3R)-3-hydroxyacyl-CoA + NADP+ <=> Very-long-chain 3-oxoacyl-CoA + NADPH + H+ (R10826, EC 1.1.1.330). Catalysed by 17beta-estradiol 17-dehydrogenase / very-long-chain 3-oxoacyl-CoA reductase: HSD17B12.
  Very-long-chain (3R)-3-hydroxyacyl-CoA <=> Very-long-chain trans-2,3-dehydroacyl-CoA. Very-long-chain (3R)-3-hydroxyacyl-CoA <=> Very-long-chain trans-2,3-dehydroacyl-CoA + H2O (R10827, EC 4.2.1.134). Catalysed by very-long-chain (3R)-3-hydroxyacyl-CoA dehydratase: HACD4 (126036596), HACD1 (126037873), HACD2 (126040152), HACD3 (126044053).
  1-Phosphatidyl-1D-myo-inositol 3,5-bisphosphate <=> 1-Phosphatidyl-1D-myo-inositol 5-phosphate. 1-Phosphatidyl-1D-myo-inositol 3,5-bisphosphate + H2O <=> 1-Phosphatidyl-1D-myo-inositol 5-phosphate + Orthophosphate (R10928, EC 3.1.3.95). Catalysed by myotubularin: MTM1; myotubularin-related protein 1/2: MTMR2 (126048462), MTMR1 (126050083); myotubularin-related protein 3/4: MTMR4 (126039306), MTMR3 (126040184); myotubularin-related protein 6/7/8: MTMR6 (126048263), MTMR8 (126050139), MTMR7 (126053393); myotubularin-related protein 14: MTMR14 (126049647).
  1-Phosphatidyl-1D-myo-inositol 5-phosphate <=> 1-Phosphatidyl-D-myo-inositol 4,5-bisphosphate. ATP + 1-Phosphatidyl-1D-myo-inositol 5-phosphate <=> ADP + 1-Phosphatidyl-D-myo-inositol 4,5-bisphosphate (R05803, EC 2.7.1.149). Catalysed by 1-phosphatidylinositol-5-phosphate 4-kinase: PIP4K2A (126037665), PIP4K2B (126038135).
  (S)-2-Aminobutanoate <=> 2-Oxobutanoate. (S)-2-Aminobutanoate + 2-Oxoglutarate <=> 2-Oxobutanoate + L-Glutamate (R10991, EC 2.6.1.42). Catalysed by branched-chain amino acid aminotransferase: 126034867, BCAT1.
  (S)-2-Aminobutanoate <=> 2-Oxobutanoate. L-Alanine + 2-Oxobutanoate <=> Pyruvate + (S)-2-Aminobutanoate (R10992, EC 2.6.1.44). Catalysed by alanine-glyoxylate transaminase / (R)-3-amino-2-methylpropionate-pyruvate transaminase: AGXT2.
  (S)-2-Aminobutanoate <=> gamma-L-Glutamyl-L-2-aminobutyrate. ATP + L-Glutamate + (S)-2-Aminobutanoate <=> ADP + Orthophosphate + gamma-L-Glutamyl-L-2-aminobutyrate (R10993, EC 6.3.2.2). Catalysed by glutamate---cysteine ligase catalytic subunit: GCLC; glutamate---cysteine ligase regulatory subunit: GCLM.
  gamma-L-Glutamyl-L-2-aminobutyrate <=> Ophthalmate. ATP + gamma-L-Glutamyl-L-2-aminobutyrate + Glycine <=> ADP + Orthophosphate + Ophthalmate (R10994, EC 6.3.2.3). Catalysed by glutathione synthase: GSS.
  1-Phosphatidyl-1D-myo-inositol 3,5-bisphosphate <=> 1-Phosphatidyl-1D-myo-inositol 3-phosphate. 1-Phosphatidyl-1D-myo-inositol 3,5-bisphosphate + H2O <=> 1-Phosphatidyl-1D-myo-inositol 3-phosphate + Orthophosphate (R12124, EC 3.1.3.-). Catalysed by phosphatidylinositol 3,5-bisphosphate 5-phosphatase: FIG4 (126046186).
  Polyprenol <=> Dolichol. Dolichol + NADP+ <=> Polyprenol + NADPH + H+ (R12299, EC 1.3.1.94). Catalysed by 3-oxo-5-alpha-steroid 4-dehydrogenase 3 / polyprenol reductase: SRD5A3.
  Dolichol <=> Dolichyl phosphate. CTP + Dolichol <=> CDP + Dolichyl phosphate (R01018, EC 2.7.1.108). Catalysed by dolichol kinase: DOLK (126052315).
  Dolichol <=> Dolichal. Dolichol + NADP+ <=> Dolichal + NADPH + H+ (R13403, EC 1.1.1.441). Catalysed by polyprenol dehydrogenase [NAD(P)H]: DHRSX (126053019).
  Dolichal <=> ditrans,polycis-Polyprenal. Dolichal + NADP+ <=> ditrans,polycis-Polyprenal + NADPH + H+ (R13444, EC 1.3.1.94). Catalysed by 3-oxo-5-alpha-steroid 4-dehydrogenase 3 / polyprenol reductase: SRD5A3.
  C22972 <=> C22966 + Hexadecanoic acid. C22972 + H2O <=> C22966 + Hexadecanoic acid (R12687, EC 3.-.-.-). Catalysed by GPI inositol-deacylase: PGAP1.
  C22966 <=> C22967. C22966 + H2O <=> C22967 + Unsaturated fatty acid (R13395, EC 3.1.1.-). Catalysed by post-GPI attachment to proteins factor 3: PGAP3.
  Daidzin <=> Daidzein. Daidzin + H2O <=> Daidzein + beta-D-Glucose (R13051, EC 3.2.1.21). Catalysed by beta-glucosidase: 126046962.
  Type II A antigen <=> III3,IV2Fuca,IV3GalNAca-nLc4-Cer. Type II A antigen + GDP-L-fucose <=> III3,IV2Fuca,IV3GalNAca-nLc4-Cer + GDP (R13173, EC 2.4.1.65). Catalysed by galactoside 3(4)-fucosyltransferase 3: 126041904.
  5alpha-Pregnane-3,20-dione <=> 5alpha-Pregnan-17alpha-ol-3,20-dione. 5alpha-Pregnane-3,20-dione + [Reduced NADPH---hemoprotein reductase] + Oxygen <=> 5alpha-Pregnan-17alpha-ol-3,20-dione + [Oxidized NADPH---hemoprotein reductase] + H2O (R13212, EC 1.14.14.19). Catalysed by steroid 17alpha-monooxygenase / 17alpha-hydroxyprogesterone deacetylase: CYP17A1.
  (GlcN)1 (Man)3 (EtN)2 (P)2 (protein)1 (Ino-P)1 <=> (GalNAc)1 (GlcN)1 (Man)3 (EtN)2 (P)2 (protein)1 (Ino-P)1. UDP-N-acetyl-D-galactosamine + G13046 <=> UDP + G13350 (R13390). Catalysed by post-GPI attachment to proteins factor 4: PGAP4 (126036411).
  Polyprenol <=> ditrans,polycis-Polyprenal. Polyprenol + NAD+ <=> ditrans,polycis-Polyprenal + NADH + H+ (R13402, EC 1.1.1.441). Catalysed by polyprenol dehydrogenase [NAD(P)H]: DHRSX.
  21-Deoxycortisol <=> 11beta-Hydroxyandrost-4-ene-3,17-dione. 21-Deoxycortisol + [Reduced NADPH---hemoprotein reductase] + Oxygen <=> 11beta-Hydroxyandrost-4-ene-3,17-dione + Acetate + [Oxidized NADPH---hemoprotein reductase] + H2O (R13460, EC 1.14.14.32). Catalysed by steroid 17alpha-monooxygenase / 17alpha-hydroxyprogesterone deacetylase: CYP17A1.
  Acyl-[acyl-carrier protein] + Malonyl-[acyl-carrier protein] <=> 3-Oxoacyl-[acyl-carrier protein] + CO2 + Acyl-carrier protein (R02768, EC 2.3.1.179). Catalysed by 3-oxoacyl-[acyl-carrier-protein] synthase II: OXSM.

## Other genes on the map
  UQCRFS1 (126041078): cytochrome b-c1 complex subunit Rieske, mitochondrial [K00411; EC 7.1.1.8]
  CYTB (7256431): ubiquinol-cytochrome c reductase cytochrome b subunit [K00412]
  CYC1 (126047110): ubiquinol-cytochrome c reductase cytochrome c1 subunit [K00413]
  UQCRC1 (126049636): cytochrome b-c1 complex subunit 1, mitochondrial [K00414]
  UQCRC2 (126034056): cytochrome b-c1 complex subunit 2, mitochondrial isoform X1 [K00415]
  UQCRH (126042243): ubiquinol-cytochrome c reductase subunit 6 [K00416]
  UQCRB (126049341): ubiquinol-cytochrome c reductase subunit 7 [K00417]
  UQCRQ (126051168): ubiquinol-cytochrome c reductase subunit 8 [K00418]
  UQCR10 (126040210): ubiquinol-cytochrome c reductase subunit 9 [K00419]
  UQCR11 (126041999): ubiquinol-cytochrome c reductase subunit 10 [K00420]
  126043081: acyl-CoA desaturase-like isoform X1 [K00507; EC 1.14.19.1]
  126043082: stearoyl-CoA desaturase [K00507; EC 1.14.19.1]
  SCD5 (126044895): stearoyl-CoA desaturase 5 [K00507; EC 1.14.19.1]
  B3GAT1 (126038851): galactosylgalactosylxylosylprotein 3-beta-glucuronosyltransferase 1 isoform X1 [K00735; EC 2.4.1.135]
  126048936: galactosylgalactosylxylosylprotein 3-beta-glucuronosyltransferase 1-like [K00735; EC 2.4.1.135]
  ST6GAL2 (126052966): beta-galactoside alpha-2,6-sialyltransferase 2 isoform X1 [K00779; EC 2.4.3.1]
  ATP4A (126035147): potassium-transporting ATPase alpha chain 1 [K01542; EC 7.2.2.19]
  ATP4B (126052848): LOW QUALITY PROTEIN: potassium-transporting ATPase subunit beta [K01543; EC 7.2.2.19]
  ATP12A (126038380): potassium-transporting ATPase alpha chain 2 [K01544; EC 7.2.2.19]
  GLCE (126043592): D-glucuronyl C5-epimerase [K01793; EC 5.1.3.17]
  ATP8 (7256435): F-type H+-transporting ATPase subunit 8 [K02125]
  ATP6 (7256433): F-type H+-transporting ATPase subunit a [K02126]
  ATP5PB (126051973): F-type H+-transporting ATPase subunit b [K02127]
  ATP5MC3 (126052211): ATP synthase F(0) complex subunit C3, mitochondrial [K02128]
  ATP5ME (126036506): F-type H+-transporting ATPase subunit e [K02129]
  ATP5MF (126053384): F-type H+-transporting ATPase subunit f [K02130]
  ATP5PF (126053243): F-type H+-transporting ATPase subunit 6 [K02131]
  ATP5F1A (126036331): F-type H+-transporting ATPase subunit alpha [K02132]
  ATP5F1B (126046291): ATP synthase subunit beta, mitochondrial [K02133; EC 7.1.2.2]
  ATP5F1E (126045349): F-type H+-transporting ATPase subunit epsilon [K02135]
  ATP5F1C (126044458): F-type H+-transporting ATPase subunit gamma [K02136]
  ATP5PO (126053261): F-type H+-transporting ATPase subunit O [K02137]
  ATP5PD (126044101): F-type H+-transporting ATPase subunit d [K02138]
  ATP5MG (126038133): F-type H+-transporting ATPase subunit g [K02140]
  ATP6V1H (126050903): V-type H+-transporting ATPase subunit H [K02144]
  126040689: V-type proton ATPase catalytic subunit A-like [K02145; EC 7.1.2.2]
  ATP6V1A (126048927): V-type proton ATPase catalytic subunit A [K02145; EC 7.1.2.2]
  ATP6V0D2 (126046675): V-type proton ATPase subunit d 2 [K02146]
  ATP6V1D (126049230): V-type H+-transporting ATPase subunit D [K02149]
  ATP6V1E1 (126047631): V-type H+-transporting ATPase subunit E [K02150]
  ATP6V1F (126044305): V-type H+-transporting ATPase subunit F [K02151]
  ATP6V1G1 (126052188): V-type proton ATPase subunit G 1 [K02152]
  ATP6V0C (126033945): V-type H+-transporting ATPase 16kDa proteolipid subunit [K02155]
  COX1 (7256439): cytochrome c oxidase subunit I [K02256; EC 7.1.1.9]
  COX11 (126043417): cytochrome c oxidase assembly protein subunit 11 [K02258]
  COX17 (126049025): cytochrome c oxidase assembly protein subunit 17 [K02260]
  COX2 (7256434): cytochrome c oxidase subunit 2 [K02261]
  COX3 (7256432): cytochrome c oxidase subunit 3 [K02262]
  COX4I1 (126040814): cytochrome c oxidase subunit 4 [K02263]
  COX5A (126043801): cytochrome c oxidase subunit 5a [K02264]
  COX5B (126051636): cytochrome c oxidase subunit 5b [K02265]
  COX6A1 (126041066): cytochrome c oxidase subunit 6a [K02266]
  COX6B1 (126035115): cytochrome c oxidase subunit 6b [K02267]
  COX6C (126046435): cytochrome c oxidase subunit 6c [K02268]
  COX7B (126050045): cytochrome c oxidase subunit 7b [K02271]
  COX7C (126036583): cytochrome c oxidase subunit 7c [K02272]
  GNPDA1 (126051134): glucosamine-6-phosphate isomerase 1 [K02564; EC 3.5.99.6]
  GNPDA2 (126053075): glucosamine-6-phosphate isomerase 2 [K02564; EC 3.5.99.6]
  NDST1 (126050958): bifunctional heparan sulfate N-deacetylase/N-sulfotransferase 1 [K02576; EC 3.5.1.-, 2.8.2.8]
  NDST2 (126043253): bifunctional heparan sulfate N-deacetylase/N-sulfotransferase 2 [K02577; EC 3.5.1.-, 2.8.2.8]
  126044780: bifunctional heparan sulfate N-deacetylase/N-sulfotransferase 3 isoform X1 [K02578; EC 3.5.1.-, 2.8.2.8]
  126044922: bifunctional heparan sulfate N-deacetylase/N-sulfotransferase 4 isoform X1 [K02579; EC 3.5.1.-, 2.8.2.8]
  SLC33A1 (126039523): MFS transporter, PAT family, solute carrier family 33 (acetyl-CoA transportor), member 1 [K03372; EC 2.3.1.-]
  ATP6V0B (126042128): V-type H+-transporting ATPase 21kDa proteolipid subunit [K03661]
  ATP6AP1 (126044274): V-type H+-transporting ATPase S1 subunit [K03662]
  ST3GAL6 (126049102): type 2 lactosamine alpha-2,3-sialyltransferase isoform X1 [K03792; EC 2.4.3.6]
  NDUFS4 (126036265): NADH dehydrogenase (ubiquinone) Fe-S protein 4 [K03937]
  NDUFS5 (126047434): NADH dehydrogenase (ubiquinone) Fe-S protein 5 [K03938]
  NDUFS6 (126051378): NADH dehydrogenase (ubiquinone) Fe-S protein 6 [K03939]
  NDUFV3 (126053267): NADH dehydrogenase (ubiquinone) flavoprotein 3 [K03944]
  NDUFA1 (126050231): NADH dehydrogenase (ubiquinone) 1 alpha subcomplex subunit 1 [K03945]
  NDUFA2 (126050906): NADH dehydrogenase (ubiquinone) 1 alpha subcomplex subunit 2 [K03946]
  COXFA4 (126038083): cytochrome c oxidase subunit NDUFA4 [K03948]
  NDUFA5 (126044272): NADH dehydrogenase (ubiquinone) 1 alpha subcomplex subunit 5 [K03949]
  NDUFA6 (126047863): NADH dehydrogenase (ubiquinone) 1 alpha subcomplex subunit 6 [K03950]
  NDUFA7 (126042110): NADH dehydrogenase (ubiquinone) 1 alpha subcomplex subunit 7 [K03951]
  NDUFA8 (126052478): NADH dehydrogenase (ubiquinone) 1 alpha subcomplex subunit 8 [K03952]
  NDUFA9 (126047605): NADH dehydrogenase (ubiquinone) 1 alpha subcomplex subunit 9 [K03953]
  NDUFA10 (126041420): NADH dehydrogenase (ubiquinone) 1 alpha subcomplex subunit 10 [K03954]
  NDUFAB1 (126034321): NADH dehydrogenase (ubiquinone) 1 alpha/beta subcomplex 1, acyl-carrier protein [K03955]
  NDUFA11 (126042151): NADH dehydrogenase (ubiquinone) 1 alpha subcomplex subunit 11 [K03956]
  NDUFB1 (126050483): NADH dehydrogenase (ubiquinone) 1 beta subcomplex subunit 1 [K03957]
  NDUFB2 (126047629): NADH dehydrogenase (ubiquinone) 1 beta subcomplex subunit 2 [K03958]
  NDUFB3 (126049312): NADH dehydrogenase (ubiquinone) 1 beta subcomplex subunit 3 [K03959]
  NDUFB4 (126048804): NADH dehydrogenase (ubiquinone) 1 beta subcomplex subunit 4 [K03960]
  NDUFB5 (126039708): NADH dehydrogenase (ubiquinone) 1 beta subcomplex subunit 5 [K03961]
  NDUFB6 (126034092): NADH dehydrogenase (ubiquinone) 1 beta subcomplex subunit 6 [K03962]
  NDUFB7 (126042716): NADH dehydrogenase (ubiquinone) 1 beta subcomplex subunit 7 [K03963]
  NDUFB8 (126043091): NADH dehydrogenase (ubiquinone) 1 beta subcomplex subunit 8 [K03964]
  NDUFB9 (126049881): NADH dehydrogenase (ubiquinone) 1 beta subcomplex subunit 9 [K03965]
  NDUFB10 (126034077): NADH dehydrogenase (ubiquinone) 1 beta subcomplex subunit 10 [K03966]
  NDUFC1 (126044806): NADH dehydrogenase (ubiquinone) 1 subunit C1 [K03967]
  NDUFC2 (126048295): NADH dehydrogenase (ubiquinone) 1 subunit C2 [K03968]
  GPAA1 (126047010): GPI-anchor transamidase subunit GAA1 [K05289]
  PIGK (126042024): GPI-anchor transamidase subunit K [K05290]
  PIGS (126039519): GPI-anchor transamidase subunit S [K05291]
  PIGT (126045379): GPI-anchor transamidase subunit T [K05292]
  PIGU (126045311): GPI-anchor transamidase subunit U [K05293]
  B4GALNT3 (126048108): beta-1,4-N-acetylgalactosaminyltransferase 3 [K09656; EC 2.4.1.244]
  B4GALNT4 (126047330): N-acetyl-beta-glucosaminyl-glycoprotein 4-beta-N-acetylgalactosaminyltransferase 1 isoform X1 [K09657; EC 2.4.1.244]
  CHST8 (126041344): carbohydrate 4-sulfotransferase 8 [K09672; EC 2.8.2.-]
  CHST9 (126050471): carbohydrate 4-sulfotransferase 9 [K09673; EC 2.8.2.-]
  CHST10 (126052920): carbohydrate 3-sulfotransferase 10 [K09674; EC 2.8.2.-]
  B3GAT2 (126046162): galactosylgalactosylxylosylprotein 3-beta-glucuronosyltransferase 2 [K10157; EC 2.4.1.135]
  126047207: acyl-CoA (8-3)-desaturase-like [K10224; EC 1.14.19.44]
  126047208: acyl-CoA (8-3)-desaturase-like [K10224; EC 1.14.19.44]
  126047316: acyl-CoA (8-3)-desaturase-like [K10224; EC 1.14.19.44]
  NDUFA12 (126034439): NADH dehydrogenase (ubiquinone) 1 alpha subcomplex subunit 12 [K11352]
  NDUFA13 (126042267): NADH dehydrogenase (ubiquinone) 1 alpha subcomplex subunit 13 [K11353]
  PDHX (126049176): dihydrolipoamide dehydrogenase-binding protein of pyruvate dehydrogenase complex [K13997]
  PFKFB1 (126035213): 6-phosphofructo-2-kinase/fructose-2, 6-bisphosphatase 1 [K19028; EC 2.7.1.105, 3.1.3.46]
  PFKFB2 (126052207): 6-phosphofructo-2-kinase/fructose-2, 6-bisphosphatase 2 [K19029; EC 2.7.1.105, 3.1.3.46]
  126049846: 6-phosphofructo-2-kinase/fructose-2, 6-bisphosphatase 4 isoform X1 [K19030; EC 2.7.1.105, 3.1.3.46]

The pathway described above: Metabolic pathways - Astur gentilis (Northern goshawk)
KEGG pathway agen01100

## Modules complete in this genome
  Steroid hormone biosynthesis, cholesterol => pregnenolone => progesterone (M00107)
  C19/C18-Steroid hormone biosynthesis, pregnenolone => androstenedione => estrone (M00110)
  Serine biosynthesis, glycerate-3P => serine (M00020)
  GABA (gamma-Aminobutyrate) shunt (M00027)
  Thyroid hormone biosynthesis, tyrosine => triiodothyronine/thyroxine (M00043)
  C10-C20 isoprenoid biosynthesis, non-plant eukaryotes (M00367)
  Urea cycle (M00029)
  Methionine degradation (M00035)
  Ubiquinone biosynthesis, eukaryotes, 4-hydroxybenzoate + polyprenyl-PP => ubiquinone (M00128)
  Ascorbate biosynthesis, animals, glucose-1P => ascorbate (M00129)
  Pyrimidine degradation, uracil => beta-alanine, thymine => 3-aminoisobutanoate (M00046)
  De novo purine biosynthesis, PRPP + glutamine => IMP (M00048)
  Adenine ribonucleotide biosynthesis, IMP => ADP,ATP (M00049)
  Guanine ribonucleotide biosynthesis, IMP => GDP,GTP (M00050)
  Pyrimidine ribonucleotide biosynthesis, UMP => UDP/UTP,CDP/CTP (M00052)
  Inositol phosphate metabolism, PI=> PIP2 => Ins(1,4,5)P3 => Ins(1,3,4,5)P4 (M00130)
  Inositol phosphate metabolism, Ins(1,3,4,5)P4 => Ins(1,3,4)P3 => myo-inositol (M00131)
  Inositol phosphate metabolism, Ins(1,3,4)P3 => phytate (M00132)
  Polyamine biosynthesis, arginine => ornithine => putrescine (M00134)
  Lysine degradation, lysine => saccharopine => acetoacetyl-CoA (M00032)
  Deoxyribonucleotide biosynthesis, ADP/GDP/CDP/UDP => dATP/dGTP/dCTP/dUTP (M00053)
  Methionine salvage pathway (M00034)
  beta-Oxidation, acyl-CoA synthesis (M00086)
  GABA biosynthesis, eukaryotes, putrescine => GABA (M00135)
  Lactosylceramide biosynthesis (M00066)
  C1-unit interconversion, eukaryotes (M00141)
  NADH:ubiquinone oxidoreductase, mitochondria (M00142)
  N-glycan precursor biosynthesis (M00055)
  Glycosaminoglycan biosynthesis, linkage tetrasaccharide (M00057)
  Glycosaminoglycan biosynthesis, chondroitin sulfate backbone (M00058)
  Glycosaminoglycan biosynthesis, heparan sulfate backbone (M00059)
  Cysteine biosynthesis, homocysteine + serine => cysteine (M00338)
  Melatonin biosynthesis, animals, tryptophan => serotonin => melatonin (M00037)
  Tryptophan metabolism, tryptophan => kynurenine => 2-aminomuconate (M00038)
  Catecholamine biosynthesis, tyrosine => dopamine => noradrenaline => adrenaline (M00042)
  Tyrosine degradation, tyrosine => homogentisate (M00044)
  Histidine degradation, histidine => N-formiminoglutamate => glutamate (M00045)
  Creatine pathway (M00047)
  NADH dehydrogenase (ubiquinone) Fe-S protein/flavoprotein complex, mitochondria (M00143)
  Succinate dehydrogenase (ubiquinone) (M00148)
  Citrate cycle, first carbon oxidation, oxaloacetate => 2-oxoglutarate (M00010)
  Citrate cycle, second carbon oxidation, 2-oxoglutarate => oxaloacetate (M00011)
  Glycolysis, core module involving three-carbon compounds (M00002)
  Gluconeogenesis, oxaloacetate => fructose-6P (M00003)
  Pentose phosphate pathway (Pentose phosphate cycle) (M00004)
  PRPP biosynthesis, ribose-5P => PRPP (M00005)
  Pentose phosphate pathway, oxidative phase, glucose-6P => ribulose-5P (M00006)
  Glycolysis (Embden-Meyerhof pathway), glucose => pyruvate (M00001)
  Glutathione biosynthesis, glutamate => glutathione (M00118)
  Fatty acid elongation in endoplasmic reticulum (M00415)
  Pentose phosphate pathway, non-oxidative phase, fructose-6P => ribose-5P (M00007)
  Citrate cycle (TCA cycle, Krebs cycle) (M00009)
  Cholecalciferol biosynthesis (M00103)
  Glucuronate pathway (uronate pathway) (M00014)
  Proline biosynthesis, glutamate => proline (M00015)
  C5 isoprenoid biosynthesis, mevalonate pathway (M00095)
  Acylglycerol degradation (M00098)
  Sphingosine biosynthesis (M00099)
  Sphingosine degradation (M00100)
  Cholesterol biosynthesis, FPP => cholesterol (M00101)
  Propanoyl-CoA metabolism, propanoyl-CoA => succinyl-CoA (M00741)
  Cytochrome bc1 complex respiratory unit (M00151)
  Cytochrome bc1 complex (M00152)
  UDP-Glc biosynthesis, Glc => UDP-Glc (M00549)
  Betaine biosynthesis, choline => betaine (M00555)
  Glycine cleavage system (M00621)
  Galactose degradation, Leloir pathway, galactose => alpha-D-glucose-1P (M00632)
  UDP-Gal biosynthesis, Gal => UDP-Gal (M00554)
  Sulfoglycolipids biosynthesis, ceramide/1-alkyl-2-acylglycerol => sulfatide/seminolipid (M00067)
  Glycosphingolipid biosynthesis, globo-series, LacCer => Gb4Cer (M00068)
  Glycosphingolipid biosynthesis, ganglio series, LacCer => GT3 (M00069)
  Glycosphingolipid biosynthesis, lacto-series, LacCer => Lc4Cer (M00070)
  Glycosphingolipid biosynthesis, neolacto-series, LacCer => nLc4Cer (M00071)
  N-glycosylation by oligosaccharyltransferase (M00072)
  N-glycan precursor trimming (M00073)
  N-glycan biosynthesis, complex type (M00075)
  Dermatan sulfate degradation (M00076)
  Chondroitin sulfate degradation (M00077)
  V-type ATPase, eukaryotes (M00160)
  Heparan sulfate degradation (M00078)
  Keratan sulfate degradation (M00079)
  Fatty acid biosynthesis, initiation (M00082)
  Fatty acid biosynthesis, elongation (M00083)
  Pyruvate oxidation, pyruvate => acetyl-CoA (M00307)
  Fatty acid elongation in mitochondria (M00085)
  beta-Oxidation (M00087)
  Triacylglycerol biosynthesis (M00089)
  Phosphatidylcholine (PC) biosynthesis, choline => PC (M00090)
  Phosphatidylcholine (PC) biosynthesis, PE => PC (M00091)
  Phosphatidylethanolamine (PE) biosynthesis, ethanolamine => PE (M00092)
  Ceramide biosynthesis (M00094)
  beta-Oxidation, peroxisome, VLCFA (M00861)
  Fatty acid biosynthesis in mitochondria, animals (M00873)
  Heme biosynthesis, animals and fungi, glycine => heme (M00868)
  Tetrahydrobiopterin biosynthesis, GTP => BH4 (M00842)
  Arginine biosynthesis, ornithine => arginine (M00844)
  Glycogen degradation, glycogen => glucose-6P (M00855)
  Glycogen biosynthesis, glucose-1P => glycogen/starch (M00854)
  Lipoic acid biosynthesis, eukaryotes, octanoyl-ACP => dihydrolipoyl-H (M00882)
  Lipoic acid biosynthesis, animals and bacteria, octanoyl-ACP => dihydrolipoyl-H => dihydrolipoyl-E2 (M00883)
  Molybdenum cofactor biosynthesis, GTP => molybdenum cofactor (M00880)
  UDP-GlcNAc biosynthesis, eukaryotes, Fru-6P => UDP-GlcNAc (M00892)
  beta-Oxidation, peroxisome, tri/dihydroxycholestanoyl-CoA => choloyl/chenodeoxycholoyl-CoA (M00862)
  Pyrimidine deoxyribonucleotide biosynthesis, UDP => dTTP (M00938)
  Proline degradation, proline => glutamate (M00970)
  Proline metabolism (M00972)
  Guanine ribonucleotide degradation, GMP => Urate (M00959)
  CMP-Neu5Ac/Neu5Gc biosynthesis, animals, UDP-GlcNAc => CMP-Neu5Ac => CMP-Neu5Gc (M00955)
  Betaine metabolism, animals, betaine => glycine (M00974)
  Adenine ribonucleotide degradation, AMP => Urate (M00958)
  NAD biosynthesis, tryptophan => quinolinate => NAD (M00912)
  GDP-L-Fuc biosynthesis, GDP-Man => GDP-L-Fuc (M01016)
  GPI-anchor remodeling (M00983)
  UDP-GlcNAc biosynthesis, GlcNAc => UDP-GlcNAc (M01003)
  GDP-Man biosynthesis, Man => GDP-Man (M01015)
  GDP-L-Fuc biosynthesis, L-Fuc => GDP-L-Fuc (M01001)
  GDP-Man biosynthesis, Fru-6P => GDP-Man (M01000)
  C19-Steroid hormone biosynthesis, pregnenolone => testosterone => dihydrotestosterone (M00976)

## Related pathways
  Glycolysis / Gluconeogenesis; Citrate cycle (TCA cycle); Pentose phosphate pathway; Pentose and glucuronate interconversions; Fructose and mannose metabolism; Galactose metabolism; Ascorbate and aldarate metabolism; Fatty acid biosynthesis; Fatty acid elongation; Fatty acid degradation; Steroid biosynthesis; Primary bile acid biosynthesis; Ubiquinone and other terpenoid-quinone biosynthesis; Steroid hormone biosynthesis; Oxidative phosphorylation; Arginine biosynthesis; Purine metabolism; Caffeine metabolism; Pyrimidine metabolism; Alanine, aspartate and glutamate metabolism; Glycine, serine and threonine metabolism; Cysteine and methionine metabolism; Valine, leucine and isoleucine degradation; Valine, leucine and isoleucine biosynthesis; Lysine degradation; Arginine and proline metabolism; Histidine metabolism; Tyrosine metabolism; Phenylalanine metabolism; Tryptophan metabolism; Phenylalanine, tyrosine and tryptophan biosynthesis; beta-Alanine metabolism; Taurine and hypotaurine metabolism; Phosphonate and phosphinate metabolism; Selenocompound metabolism; D-Amino acid metabolism; Glutathione metabolism; Starch and sucrose metabolism; N-Glycan biosynthesis; Other glycan degradation; Mucin type O-glycan biosynthesis; Various types of N-glycan biosynthesis; Other types of O-glycan biosynthesis; Mannose type O-glycan biosynthesis; Amino sugar and nucleotide sugar metabolism; Neomycin, kanamycin and gentamicin biosynthesis; Glycosaminoglycan degradation; Glycosaminoglycan biosynthesis - chondroitin sulfate / dermatan sulfate; Glycosaminoglycan biosynthesis - keratan sulfate; Glycosaminoglycan biosynthesis - heparan sulfate / heparin; Glycerolipid metabolism; Inositol phosphate metabolism; Glycosylphosphatidylinositol (GPI)-anchor biosynthesis; Glycerophospholipid metabolism; Ether lipid metabolism; Arachidonic acid metabolism; Linoleic acid metabolism; alpha-Linolenic acid metabolism; Sphingolipid metabolism; Glycosphingolipid biosynthesis - lacto and neolacto series; Glycosphingolipid biosynthesis - globo and isoglobo series; Glycosphingolipid biosynthesis - ganglio series; Pyruvate metabolism; Glyoxylate and dicarboxylate metabolism; Propanoate metabolism; Butanoate metabolism; One carbon pool by folate; Thiamine metabolism; Riboflavin metabolism; Vitamin B6 metabolism; Nicotinate and nicotinamide metabolism; Pantothenate and CoA biosynthesis; Biotin metabolism; Lipoic acid metabolism; Folate biosynthesis; Retinol metabolism; Porphyrin metabolism; Terpenoid backbone biosynthesis; Nitrogen metabolism; Sulfur metabolism; Metabolism of xenobiotics by cytochrome P450; Drug metabolism - cytochrome P450; Drug metabolism - other enzymes; Biosynthesis of unsaturated fatty acids
